# Cardiolipin Biosynthesis CL(i-14:0/a-13:0/i-16:0/i-17:0)[rac] (SMP0358747)

Organism: Homo sapiens
Category: Metabolite Pathway / Metabolic

## Summary
Cardiolipin (CL) is an important component of the inner mitochondrial membrane where it constitutes about 20% of the total lipid composition. It is essential for the optimal function of numerous enzymes that are involved in mitochondrial energy metabolism (Wikipedia). Cardiolipin biosynthesis occurs mainly in the mitochondria, but there also exists an alternative synthesis route for CDP-diacylglycerol that takes place in the endoplasmic reticulum. This second route may supplement this pathway. All membrane-localized enzymes are coloured dark green in the image. First, dihydroxyacetone phosphate (or glycerone phosphate) from glycolysis is used by the cytosolic enzyme glycerol-3-phosphate dehydrogenase [NAD(+)] to synthesize sn-glycerol 3-phosphate. Second, the mitochondrial outer membrane enzyme glycerol-3-phosphate acyltransferase esterifies an acyl-group to the sn-1 position of sn-glycerol 3-phosphate to form 1-acyl-sn-glycerol 3-phosphate (lysophosphatidic acid or LPA). Third, the enzyme 1-acyl-sn-glycerol-3-phosphate acyltransferase converts LPA into phosphatidic acid (PA or 1,2-diacyl-sn-glycerol 3-phosphate) by esterifying an acyl-group to the sn-2 position of the glycerol backbone. PA is then transferred to the inner mitochondrial membrane to continue cardiolipin synthesis. Fourth, magnesium-dependent phosphatidate cytidylyltransferase catalyzes the conversion of PA into CDP-diacylglycerol. Fifth, CDP-diacylglycerol--glycerol-3-phosphate 3-phosphatidyltransferase synthesizes phosphatidylglycerophosphate (PGP). Sixth, phosphatidylglycerophosphatase and protein-tyrosine phosphatase dephosphorylates PGP to form phosphatidylglycerol (PG). Last, cardiolipin synthase catalyzes the synthesis of cardiolipin by transferring a phosphatidyl group from a second CDP-diacylglycerol to PG. It requires a divalent metal cation cofactor.

## Proteins
Glycerol-3-phosphate dehydrogenase [NAD(+)], cytoplasmic (GPD1, P21695); 1-Acyl-sn-glycerol-3-phosphate acyltransferase epsilon (AGPAT5, Q9NUQ2); Phosphatidate cytidylyltransferase 2 (CDS2, O95674); CDP-diacylglycerol--glycerol-3-phosphate 3-phosphatidyltransferase, mitochondrial (PGS1, Q32NB8); Phosphatidylglycerophosphatase and protein-tyrosine phosphatase 1 (PTPMT1, Q8WUK0); Cardiolipin synthase (CRLS1, Q9UJA2); Glycerol-3-phosphate acyltransferase

## Genes in the diagram
GPAM

## Metabolites
Anteisotridecanoyl-CoA; CDP-DG(i-14:0/a-13:0); CDP-DG(i-16:0/i-17:0); Coenzyme A; Cytidine monophosphate; Cytidine triphosphate; Dihydroxyacetone phosphate; Glycerol 3-phosphate; Hydrogen Ion; Isotetradecanoyl-CoA; LysoPA(i-14:0/0:0); NAD; NADH; PA(i-14:0/a-13:0); PG(16:0/16:0); PGP(i-14:0/a-13:0); Phosphate; Pyrophosphate; Water

## Reactions among these elements
1. Dihydroxyacetone phosphate + NADH => Glycerol 3-phosphate + NAD; catalysed by Glycerol-3-phosphate dehydrogenase [NAD(+)], cytoplasmic (GPD1)
2. Isotetradecanoyl-CoA + Glycerol 3-phosphate => Coenzyme A + LysoPA(i-14:0/0:0); catalysed by Glycerol-3-phosphate acyltransferase (GPAM)
3. LysoPA(i-14:0/0:0) + Anteisotridecanoyl-CoA => PA(i-14:0/a-13:0) + Coenzyme A; catalysed by 1-Acyl-sn-glycerol-3-phosphate acyltransferase epsilon (AGPAT5)
4. Cytidine triphosphate + PA(i-14:0/a-13:0) => Pyrophosphate + CDP-DG(i-14:0/a-13:0); catalysed by Phosphatidate cytidylyltransferase 2 (CDS2)
5. CDP-DG(i-14:0/a-13:0) + Glycerol 3-phosphate => PGP(i-14:0/a-13:0) + Cytidine monophosphate; catalysed by CDP-diacylglycerol--glycerol-3-phosphate 3-phosphatidyltransferase, mitochondrial (PGS1)

## References
PMID 16678169, PMID 21173190, PMID 22409430, PMID 18238778, PMID 16460752, PMID 24549054, PMID 7772607, PMID 14702039, PMID 17974005